AGORA2 Escherichia coli ThroopD: Folate metabolism
Organism: Escherichia coli ThroopD
24 reactions and 19 genes.

1. 4-amino-4-deoxychorismate synthase, EC 2.6.1.85
   chorismate + L-glutamine => 4-amino-4-deoxychorismate + L-glutamate  (cytosol)
   Genes: 1116001.3.2200_22.peg or 1116001.3.4219_21.peg

2. 4-aminobenzoate synthase, EC 4.1.3.38
   4-amino-4-deoxychorismate => 4-Aminobenzoate + H+ + Pyruvate  (cytosol)
   Genes: 1116001.3.1347.peg

3. dihydropteroate synthase, EC 2.5.1.15
   2-Amino-4-hydroxy-6-hydroxymethyl-7,8-dihydropteridine + 4-Aminobenzoate => Dihydropteroate + H2O  (cytosol)
   Genes: ECTHROOPD_RS20360

4. dihydrofolate synthase, EC 6.3.2.12
   ATP + Dihydropteroate + L-glutamate => ADP + 7,8-Dihydrofolate + H+ + phosphate  (cytosol)
   Genes: 1116001.3.2804_11_19.peg

5. dihydrofolate reductase, EC 1.5.1.3
   7,8-Dihydrofolate + NADP+ <=> Folate + NADPH  (cytosol)
   Genes: ECTHROOPD_RS09630 or ECTHROOPD_RS00825

6. Dihydrofolate Reductase, EC 1.5.1.3
   7,8-Dihydrofolate + H+ + NADPH <=> NADP+ + 5,6,7,8-Tetrahydrofolate  (cytosol)
   Genes: 1116001.3.168_12.peg

7. TetrahydrofolateL-glutamate gamma-ligase (ADP-forming), EC 6.3.2.17
   ATP + L-glutamate + 5,6,7,8-Tetrahydrofolate => ADP + H+ + phosphate + Tetrahydrofolyl-[Glu](2)  (cytosol)
   Genes: 1116001.3.2804_11_19.peg

8. dihydropteroate synthase, EC 2.5.1.15
   2-Amino-4-hydroxy-6-hydroxymethyl-7,8-dihydropteridine diphosphate + 4-Aminobenzoate => Dihydropteroate + Diphosphate  (cytosol)
   Genes: 1116001.3.4099.peg

9. Folylpolyglutamate Synthetase (10Fthf), EC 6.3.2.17
   10-Formyltetrahydrofolate + ATP + 4 L-glutamate => 10-formyltetrahydrofolate-[Glu](5) + ADP + 3 H2O + H+ + phosphate  (cytosol)
   Genes: ECTHROOPD_RS13985 and ECTHROOPD_RS13985

10. alkaline phosphatase (Dihydroneopterin), EC 3.1.3.1
   7,8-dihydroneopterin 3-triphosphate(4-) + 3 H2O => Dihydroneopterin + 2 H+ + 3 phosphate  (cytosol)
   Genes: ECTHROOPD_RS02350

11. dihydroneopterin aldolase, EC 4.1.2.25
   Dihydroneopterin => 2-Amino-4-hydroxy-6-hydroxymethyl-7,8-dihydropteridine + glycolaldehyde  (cytosol)
   Genes: 1116001.3.3967_7.peg

12. 2-amino-4-hydroxy-6-hydroxymethyldihydropteridine diphosphokinase, EC 2.7.6.3
   2-Amino-4-hydroxy-6-hydroxymethyl-7,8-dihydropteridine + ATP => 2-Amino-4-hydroxy-6-hydroxymethyl-7,8-dihydropteridine diphosphate + AMP + H+  (cytosol)
   Genes: 1116001.3.268.peg

13. Meso-diaminopimelate D-dehydrogenase, EC 1.4.1.16
   meso-2,6-Diaminoheptanedioate + H2O + NADP+ <=> H+ + L-2-Amino-6-oxopimelate + NADPH + Ammonium  (cytosol)
   Genes: 1116001.3.3606.peg

14. Dihydroneopterin triphosphate pyrophosphatase, EC 3.6.1.-
   7,8-dihydroneopterin 3-triphosphate(4-) + H2O => Dihydroneopterin monophosphate + H+ + Diphosphate  (cytosol)

15. Dihydroneopterin monophosphate dephosphorylase, EC 3.6.1.-
   Dihydroneopterin monophosphate + H2O => Dihydroneopterin + phosphate  (cytosol)

16. 5-Formethyltetrahydrofolate Cyclo-Ligase, EC 6.3.3.2
   5-formyltetrahydrofolate(2-) + ATP => ADP + 5,10-Methenyltetrahydrofolate + phosphate  (cytosol)
   Genes: ECTHROOPD_RS18510

17. Methenyltetrahydrofolate Cyclohydrolase, EC 3.5.4.9
   H2O + 5,10-Methenyltetrahydrofolate <=> 10-Formyltetrahydrofolate + H+  (cytosol)
   Genes: ECTHROOPD_RS03055 and ECTHROOPD_RS03055

18. formyltetrahydrofolate deformylase, EC 3.5.1.10
   10-Formyltetrahydrofolate + H2O => Formate + H+ + 5,6,7,8-Tetrahydrofolate  (cytosol)
   Genes: ECTHROOPD_RS07270

19. Methylenetetrahydrofolate Dehydrogenase (NADP), EC 1.5.1.5
   5,10-Methylenetetrahydrofolate + NADP+ <=> 5,10-Methenyltetrahydrofolate + NADPH  (cytosol)
   Genes: ECTHROOPD_RS03055 and ECTHROOPD_RS03055

20. methylenetetrahydrofolate reductase NADPH2, EC 1.5.1.20
   5-Methyltetrahydrofolate + NADP+ <=> 2 H+ + 5,10-Methylenetetrahydrofolate + NADPH  (cytosol)
   Genes: ECTHROOPD_RS24380

21. GTP 7, 8-8, 9-Dihydrolase, EC 3.5.4.16
   GTP + H2O => Formamidopyrimidine nucleoside triphosphate  (cytosol)
   Genes: ECTHROOPD_RS13055

22. Formamidopyrimidine Nucleoside Triphosphate 7, 8-8, 9-Dihydrolase, EC 3.5.4.16
   Formamidopyrimidine nucleoside triphosphate + H2O => 2,5-Diaminopyrimidine nucleoside triphosphate + Formate + H+  (cytosol)
   Genes: ECTHROOPD_RS13055

23. GTP 7, 8-8, 9-Dihydrolase, EC 3.5.4.16
   2,5-Diaminopyrimidine nucleoside triphosphate => 2,5-Diamino-6-(5-triphosphoryl-3,4-trihydroxy-2-oxopentyl)- amino-4-oxopyrimidine  (cytosol)
   Genes: ECTHROOPD_RS13055

24. 2-Amino-4-Hydroxy-6- (Erythro-1, 2, 3-Trihydroxypropyl) Dihydropteridine Triphosphate 7, 8-8, 9-Dihydrolase, EC 3.5.4.16
   7,8-dihydroneopterin 3-triphosphate(4-) + H2O => 2,5-Diamino-6-(5-triphosphoryl-3,4-trihydroxy-2-oxopentyl)- amino-4-oxopyrimidine  (cytosol)
   Genes: ECTHROOPD_RS13055

Genes: 1116001.3.1347.peg, 1116001.3.2200_22.peg, 1116001.3.4219_21.peg, ECTHROOPD_RS02350, 1116001.3.3606.peg, ECTHROOPD_RS09630, ECTHROOPD_RS00825, 1116001.3.168_12.peg, 1116001.3.2804_11_19.peg, 1116001.3.3967_7.peg, ECTHROOPD_RS20360, 1116001.3.4099.peg, ECTHROOPD_RS13985, ECTHROOPD_RS18510, ECTHROOPD_RS07270, 1116001.3.268.peg, ECTHROOPD_RS24380, ECTHROOPD_RS03055, ECTHROOPD_RS13055